AGORA2 Lactobacillus plantarum subsp plantarum P 8: Vitamin B12 metabolism
Organism: Lactobacillus plantarum subsp plantarum P 8
12 reactions and 3 genes.
Reactions are grouped by the subsystem they have in other AGORA2 strains.

1. adenosylcobinamide amidohydrolase, EC 3.5.1.90
   adenosyl-cobyric acid + 1-Aminopropan-2-ol <=> Adenosyl cobinamide + H2O  (cytoplasm)
   Genes: WP_015825020.1
   MetaNetX MNXR81558

2. Adenosyl cobinamide kinase, EC 2.7.1.156
   Adenosyl cobinamide + ATP => Adenosyl cobinamide phosphate + ADP + H+  (cytoplasm)
   MetaNetX MNXR81559

3. Adenosyl cobinamide phosphate guanyltransferase, EC 2.7.1.156
   Adenosyl cobinamide phosphate + GTP + H+ => Adenosine-GDP-cobinamide + Diphosphate  (cytoplasm)
   MetaNetX MNXR356

4. Adenosylcobalamin 5-phosphate synthase, EC 3.1.3.73
   Adenosine-GDP-cobinamide + N1-(alpha-D-ribosyl)-5,6-dimethylbenzimidazole => Adenosylcobalamin + GMP + H+  (cytoplasm)
   MetaNetX MNXR81563

5. Cobinamide adenyltransferase, EC 2.5.1.17
   ATP + Cobinamide + H+ <=> Adenosyl cobinamide + triphosphate(5-)  (cytoplasm)
   MetaNetX MNXR81868

6. Coenzyme B12 biosynthesis/Uroporphyrinogen III to Coenzyme B12
   2 ATP + 2 L-glutamine + 2 H2O + Hydrogenobyrinate => 2 ADP + 2 L-glutamate + 2 H+ + Hydrogenobyrinate a,c diamide + 2 phosphate  (cytoplasm)
   Genes: WP_041142668.1
   MetaNetX MNXR34129

7. Oxygen Independent coproporphyrinogen-III oxidase, EC 1.3.99.22
   2 S-Adenosyl-L-methionine + Coproporphyrinogen III => 2 CO2 + 2 5-Deoxyadenosine + 2 L-methionine + Protoporphyrinogen IX  (cytoplasm)
   MetaNetX MNXR1273

8. protoporphyrinogen oxidase (anaerobic), EC 1.3.3.4
   3 Fumarate + Protoporphyrinogen IX => Protoporphyrin + 3 Succinate  (cytoplasm)
   MetaNetX MNXR69778

9. alpha-ribazole 5-phosphate phosphatase, EC 3.1.3.-
   N1-(5-Phospho-alpha-D-ribosyl)-5,6-dimethylbenzimidazole + H2O => phosphate + N1-(alpha-D-ribosyl)-5,6-dimethylbenzimidazole  (cytoplasm)
   Genes: WP_003645735.1
   MetaNetX MNXR4671

10. uroporphyrinogen methyltransferase, EC 2.1.1.107
   2 S-Adenosyl-L-methionine + Uroporphyrinogen III => 2 S-Adenosyl-L-homocysteine + dihydrosirohydrochlorin + H+  (cytoplasm)
   MetaNetX MNXR5286

11. sirohydrochlorin dehydrogenase (NAD), EC 1.3.1.76, 2.1.1.107
   dihydrosirohydrochlorin + NAD+ => H+ + NADH + sirohydrochlorin  (cytoplasm)
   MetaNetX MNXR69898

12. sirohydrochlorin ferrochelatase, EC 2.1.1.107, 1.3.1.76, 4.99.1.4
   Fe2+ + sirohydrochlorin => 3 H+ + Siroheme  (cytoplasm)
   MetaNetX MNXR69900

Genes: WP_015825020.1, WP_041142668.1, WP_003645735.1